1712665.0 (lanl/friendlyNets): Valine, leucine and isoleucine degradation
Organism: Agathobacter ruminis
5 reactions and 3 genes.
The model file names no subsystems; reactions are grouped by the subsystem or pathway that their identifiers have in BiGG, VMH, KEGG or MetaCyc, so a group may be only a fragment of its pathway.

1. Propanoyl-CoA:carbon-dioxide ligase (ADP-forming) (rxn01355_c0), EC 6.4.1.3
   Propionyl-CoA + ATP + H2CO3 => D-methylmalonyl-CoA + ADP + Phosphate + H+  (cytosol)
   Genes: WP_099385687.1

2. L-Isoleucine:2-oxoglutarate aminotransferase (rxn01575_c0), EC 2.6.1.42
   L-Isoleucine + 2-Oxoglutarate <=> 3MOP + L-Glutamate  (cytosol)
   Genes: WP_031546207.1

3. L-Valine:2-oxoglutarate aminotransferase (rxn00903_c0), EC 2.6.1.42, 2.6.1.6
   L-Valine + 2-Oxoglutarate <=> L-Glutamate + 3-Methyl-2-oxobutanoate  (cytosol)
   Genes: WP_031546207.1

4. L-Leucine:2-oxoglutarate aminotransferase (rxn00806_c0), EC 2.6.1.42, 2.6.1.6, 2.6.1.67
   2-Oxoglutarate + L-Leucine <=> 4MOP + L-Glutamate  (cytosol)
   Genes: WP_031546207.1

5. acetyl-CoA:propanoyl-CoA 2-C-acetyltransferase (rxn00676_c0), EC 2.3.1.16, 2.3.1.9
   Acetyl-CoA + Propionyl-CoA <=> 2-Methylacetoacetyl-CoA + CoA  (cytosol)
   Genes: WP_099386965.1